TCA cycle III (animals) in Bacteroides uniformis ATCC 8492
Subsystem of Generated by homology with MetaCyc database (JunGeng/Microbiota-D3), a genome-scale metabolic model of Bacteroides uniformis ATCC 8492. It holds 4 reactions and 5 genes.

1. fumarase;fumarate hydratase;fumarase C;fumarase A;fumarase B (FUMHYDR-RXN), EC 4.2.1.2
   (S)-malate <-> fumarate + H2O  (system)
   Genes: QWU49_RS07525

2. malate dehydrogenase;malate dehydrogenase (NAD-linked);malate dehydrogenase (NAD) (MALATE-DEH-RXN), EC 1.1.1.37
   (S)-malate + NAD+ <-> NADH + oxaloacetate + H+  (system)
   Genes: QWU49_RS02225 or mdh

3. citrate synthase (CITSYN-RXN), EC 2.3.3.16, 2.3.3.1
   acetyl-CoA + oxaloacetate + H2O -> citrate + CoA + H+  (system)
   Genes: QWU49_RS18900

4. citrate hydro-lyase;citrate dehydratase;citrate hydro-lyase (cis-aconitate-forming);aconitase;aconitate hydratase;Cytoplasmic aconitate hydratase (ACONITATEDEHYDR-RXN)
   citrate <-> cis-aconitate + H2O  (system)
   Genes: QWU49_RS18910